Pathway: Fatty acid metabolism - Myxococcus fulvus
KEGG pathway mfb01212
Organism: Myxococcus fulvus (Prokaryotes > Bacteria > Myxococcota > Myxococcus)
Projected from a reference pathway through KEGG orthologs, so not all of it need apply to this organism.
Class: Pathway map

beta-Oxidation (module M00087, complete in this genome):
Step 1: Palmitoyl-CoA => trans-Hexadec-2-enoyl-CoA. Palmitoyl-CoA + FAD <=> trans-Hexadec-2-enoyl-CoA + FADH2 (R01279, EC 1.3.3.6, 1.3.8.7, 1.3.8.8). Catalysed by acyl-CoA oxidase: MFUL124B02_06975, MFUL124B02_37155; acyl-CoA dehydrogenase: MFUL124B02_15155, MFUL124B02_19000, MFUL124B02_34280, MFUL124B02_34465; long-chain-acyl-CoA dehydrogenase: MFUL124B02_27365.
Step 2: trans-Hexadec-2-enoyl-CoA <=> (S)-3-Hydroxyhexadecanoyl-CoA. (S)-3-Hydroxyhexadecanoyl-CoA <=> trans-Hexadec-2-enoyl-CoA + H2O (R04738, EC 4.2.1.17). Catalysed by enoyl-CoA hydratase: MFUL124B02_02320; 3-hydroxyacyl-CoA dehydrogenase / enoyl-CoA hydratase / 3-hydroxybutyryl-CoA epimerase: MFUL124B02_27375, fadJ (MFUL124B02_31800).
Step 3: (S)-3-Hydroxyhexadecanoyl-CoA <=> 3-Oxopalmitoyl-CoA. (S)-3-Hydroxyhexadecanoyl-CoA + NAD+ <=> 3-Oxopalmitoyl-CoA + NADH + H+ (R04737, EC 1.1.1.35). Catalysed by 3-hydroxyacyl-CoA dehydrogenase / enoyl-CoA hydratase / 3-hydroxybutyryl-CoA epimerase: MFUL124B02_27375, fadJ; 3-hydroxyacyl-CoA dehydrogenase: MFUL124B02_30695.
Step 4: 3-Oxopalmitoyl-CoA <=> Tetradecanoyl-CoA + Acetyl-CoA. Tetradecanoyl-CoA + Acetyl-CoA <=> CoA + 3-Oxopalmitoyl-CoA (R03991, EC 2.3.1.16). Catalysed by acetyl-CoA acyltransferase: MFUL124B02_30690, fadI (MFUL124B02_31805).
Step 5: Tetradecanoyl-CoA => trans-Tetradec-2-enoyl-CoA. Tetradecanoyl-CoA + FAD <=> trans-Tetradec-2-enoyl-CoA + FADH2 (R03990, EC 1.3.3.6, 1.3.8.7, 1.3.8.8). Catalysed by acyl-CoA oxidase: MFUL124B02_06975, MFUL124B02_37155; acyl-CoA dehydrogenase: MFUL124B02_15155, MFUL124B02_19000, MFUL124B02_34280, MFUL124B02_34465; long-chain-acyl-CoA dehydrogenase: MFUL124B02_27365.
Step 6: trans-Tetradec-2-enoyl-CoA <=> (S)-3-Hydroxytetradecanoyl-CoA. (S)-3-Hydroxytetradecanoyl-CoA <=> trans-Tetradec-2-enoyl-CoA + H2O (R04740, EC 4.2.1.17). Catalysed by enoyl-CoA hydratase: MFUL124B02_02320; 3-hydroxyacyl-CoA dehydrogenase / enoyl-CoA hydratase / 3-hydroxybutyryl-CoA epimerase: MFUL124B02_27375, fadJ.
Step 7: (S)-3-Hydroxytetradecanoyl-CoA <=> 3-Oxotetradecanoyl-CoA. (S)-3-Hydroxytetradecanoyl-CoA + NAD+ <=> 3-Oxotetradecanoyl-CoA + NADH (R04739, EC 1.1.1.35). Catalysed by 3-hydroxyacyl-CoA dehydrogenase / enoyl-CoA hydratase / 3-hydroxybutyryl-CoA epimerase: MFUL124B02_27375, fadJ; 3-hydroxyacyl-CoA dehydrogenase: MFUL124B02_30695.
Step 8: 3-Oxotetradecanoyl-CoA <=> Lauroyl-CoA + Acetyl-CoA. Lauroyl-CoA + Acetyl-CoA <=> CoA + 3-Oxotetradecanoyl-CoA (R03858, EC 2.3.1.16). Catalysed by acetyl-CoA acyltransferase: MFUL124B02_30690, fadI.
Step 9: Lauroyl-CoA => 2-trans-Dodecenoyl-CoA. Lauroyl-CoA + FAD <=> 2-trans-Dodecenoyl-CoA + FADH2 (R03857, EC 1.3.3.6, 1.3.8.7, 1.3.8.8). Catalysed by acyl-CoA oxidase: MFUL124B02_06975, MFUL124B02_37155; acyl-CoA dehydrogenase: MFUL124B02_15155, MFUL124B02_19000, MFUL124B02_34280, MFUL124B02_34465; long-chain-acyl-CoA dehydrogenase: MFUL124B02_27365.
Step 10: 2-trans-Dodecenoyl-CoA <=> (S)-3-Hydroxydodecanoyl-CoA. (S)-3-Hydroxydodecanoyl-CoA <=> 2-trans-Dodecenoyl-CoA + H2O (R04170, EC 4.2.1.17). Catalysed by enoyl-CoA hydratase: MFUL124B02_02320; 3-hydroxyacyl-CoA dehydrogenase / enoyl-CoA hydratase / 3-hydroxybutyryl-CoA epimerase: MFUL124B02_27375, fadJ.
Step 11: (S)-3-Hydroxydodecanoyl-CoA <=> 3-Oxododecanoyl-CoA. (S)-3-Hydroxydodecanoyl-CoA + NAD+ <=> 3-Oxododecanoyl-CoA + NADH + H+ (R04741, EC 1.1.1.35). Catalysed by 3-hydroxyacyl-CoA dehydrogenase / enoyl-CoA hydratase / 3-hydroxybutyryl-CoA epimerase: MFUL124B02_27375, fadJ; 3-hydroxyacyl-CoA dehydrogenase: MFUL124B02_30695.
Step 12: 3-Oxododecanoyl-CoA <=> Decanoyl-CoA + Acetyl-CoA. Decanoyl-CoA + Acetyl-CoA <=> CoA + 3-Oxododecanoyl-CoA (R04742, EC 2.3.1.16). Catalysed by acetyl-CoA acyltransferase: MFUL124B02_30690, fadI.
Step 13: Decanoyl-CoA => trans-Dec-2-enoyl-CoA. Decanoyl-CoA + FAD <=> trans-Dec-2-enoyl-CoA + FADH2 (R04754, EC 1.3.3.6, 1.3.8.7, 1.3.8.8). Catalysed by acyl-CoA oxidase: MFUL124B02_06975, MFUL124B02_37155; acyl-CoA dehydrogenase: MFUL124B02_15155, MFUL124B02_19000, MFUL124B02_34280, MFUL124B02_34465; long-chain-acyl-CoA dehydrogenase: MFUL124B02_27365.
Step 14: trans-Dec-2-enoyl-CoA <=> (S)-Hydroxydecanoyl-CoA. (S)-Hydroxydecanoyl-CoA <=> trans-Dec-2-enoyl-CoA + H2O (R04744, EC 4.2.1.17). Catalysed by enoyl-CoA hydratase: MFUL124B02_02320; 3-hydroxyacyl-CoA dehydrogenase / enoyl-CoA hydratase / 3-hydroxybutyryl-CoA epimerase: MFUL124B02_27375, fadJ.
Step 15: (S)-Hydroxydecanoyl-CoA <=> 3-Oxodecanoyl-CoA. (S)-Hydroxydecanoyl-CoA + NAD+ <=> 3-Oxodecanoyl-CoA + NADH + H+ (R04743, EC 1.1.1.35). Catalysed by 3-hydroxyacyl-CoA dehydrogenase: MFUL124B02_30695.
Step 16: 3-Oxodecanoyl-CoA <=> Octanoyl-CoA + Acetyl-CoA. Octanoyl-CoA + Acetyl-CoA <=> CoA + 3-Oxodecanoyl-CoA (R03778, EC 2.3.1.16). Catalysed by acetyl-CoA acyltransferase: MFUL124B02_30690, fadI.
Step 17: Octanoyl-CoA => trans-Oct-2-enoyl-CoA. Octanoyl-CoA + FAD <=> trans-Oct-2-enoyl-CoA + FADH2 (R03777, EC 1.3.3.6, 1.3.8.7, 1.3.8.8). Catalysed by acyl-CoA oxidase: MFUL124B02_06975, MFUL124B02_37155; acyl-CoA dehydrogenase: MFUL124B02_15155, MFUL124B02_19000, MFUL124B02_34280, MFUL124B02_34465; long-chain-acyl-CoA dehydrogenase: MFUL124B02_27365.
Step 18: trans-Oct-2-enoyl-CoA <=> (S)-3-Hydroxyoctanoyl-CoA. (S)-3-Hydroxyoctanoyl-CoA <=> trans-Oct-2-enoyl-CoA + H2O (R04746, EC 4.2.1.17). Catalysed by enoyl-CoA hydratase: MFUL124B02_02320; 3-hydroxyacyl-CoA dehydrogenase / enoyl-CoA hydratase / 3-hydroxybutyryl-CoA epimerase: MFUL124B02_27375, fadJ.
Step 19: (S)-3-Hydroxyoctanoyl-CoA <=> 3-Oxooctanoyl-CoA. (S)-3-Hydroxyoctanoyl-CoA + NAD+ <=> 3-Oxooctanoyl-CoA + NADH + H+ (R04745, EC 1.1.1.35). Catalysed by 3-hydroxyacyl-CoA dehydrogenase / enoyl-CoA hydratase / 3-hydroxybutyryl-CoA epimerase: MFUL124B02_27375, fadJ; 3-hydroxyacyl-CoA dehydrogenase: MFUL124B02_30695.
Step 20: 3-Oxooctanoyl-CoA <=> Hexanoyl-CoA + Acetyl-CoA. Hexanoyl-CoA + Acetyl-CoA <=> CoA + 3-Oxooctanoyl-CoA (R04747, EC 2.3.1.16). Catalysed by acetyl-CoA acyltransferase: MFUL124B02_30690, fadI.
Step 21: Hexanoyl-CoA => trans-Hex-2-enoyl-CoA. Hexanoyl-CoA + FAD <=> trans-Hex-2-enoyl-CoA + FADH2 (R04751, EC 1.3.3.6, 1.3.8.1, 1.3.8.7, 1.3.8.8). Catalysed by acyl-CoA oxidase: MFUL124B02_06975, MFUL124B02_37155; butyryl-CoA dehydrogenase: MFUL124B02_22260, MFUL124B02_22265; acyl-CoA dehydrogenase: MFUL124B02_15155, MFUL124B02_19000, MFUL124B02_34280, MFUL124B02_34465; long-chain-acyl-CoA dehydrogenase: MFUL124B02_27365.
Step 22: trans-Hex-2-enoyl-CoA <=> (S)-Hydroxyhexanoyl-CoA. (S)-Hydroxyhexanoyl-CoA <=> trans-Hex-2-enoyl-CoA + H2O (R04749, EC 4.2.1.17). Catalysed by enoyl-CoA hydratase: MFUL124B02_02320; 3-hydroxyacyl-CoA dehydrogenase / enoyl-CoA hydratase / 3-hydroxybutyryl-CoA epimerase: MFUL124B02_27375, fadJ.
Step 23: (S)-Hydroxyhexanoyl-CoA <=> 3-Oxohexanoyl-CoA. (S)-Hydroxyhexanoyl-CoA + NAD+ <=> 3-Oxohexanoyl-CoA + NADH + H+ (R04748, EC 1.1.1.35). Catalysed by 3-hydroxyacyl-CoA dehydrogenase / enoyl-CoA hydratase / 3-hydroxybutyryl-CoA epimerase: MFUL124B02_27375, fadJ; 3-hydroxyacyl-CoA dehydrogenase: MFUL124B02_30695.
Step 24: 3-Oxohexanoyl-CoA <=> Butanoyl-CoA + Acetyl-CoA. Acetyl-CoA + Butanoyl-CoA <=> CoA + 3-Oxohexanoyl-CoA (R01177, EC 2.3.1.16, 2.3.1.9). Catalysed by acetyl-CoA C-acetyltransferase: MFUL124B02_22295, MFUL124B02_27370, MFUL124B02_32390; acetyl-CoA acyltransferase: MFUL124B02_30690, fadI.
Step 25: Butanoyl-CoA <=> Crotonoyl-CoA. Butanoyl-CoA + FAD <=> FADH2 + Crotonoyl-CoA (R01175, EC 1.3.3.6, 1.3.8.1, 1.3.8.7). Catalysed by acyl-CoA oxidase: MFUL124B02_06975, MFUL124B02_37155; butyryl-CoA dehydrogenase: MFUL124B02_22260, MFUL124B02_22265; acyl-CoA dehydrogenase: MFUL124B02_15155, MFUL124B02_19000, MFUL124B02_34280, MFUL124B02_34465.
Step 26: Crotonoyl-CoA <=> (S)-3-Hydroxybutanoyl-CoA. (S)-3-Hydroxybutanoyl-CoA <=> Crotonoyl-CoA + H2O (R03026, EC 4.2.1.17). Catalysed by enoyl-CoA hydratase: MFUL124B02_02320; 3-hydroxyacyl-CoA dehydrogenase / enoyl-CoA hydratase / 3-hydroxybutyryl-CoA epimerase: MFUL124B02_27375, fadJ.
Step 27: (S)-3-Hydroxybutanoyl-CoA <=> Acetoacetyl-CoA. (S)-3-Hydroxybutanoyl-CoA + NAD+ <=> Acetoacetyl-CoA + NADH + H+ (R01975, EC 1.1.1.35). Catalysed by 3-hydroxyacyl-CoA dehydrogenase / enoyl-CoA hydratase / 3-hydroxybutyryl-CoA epimerase: MFUL124B02_27375, fadJ; 3-hydroxyacyl-CoA dehydrogenase: MFUL124B02_30695.
Step 28: Acetoacetyl-CoA <=> Acetyl-CoA. 2 Acetyl-CoA <=> CoA + Acetoacetyl-CoA (R00238, EC 2.3.1.16, 2.3.1.9). Catalysed by acetyl-CoA C-acetyltransferase: MFUL124B02_22295, MFUL124B02_27370, MFUL124B02_32390; acetyl-CoA acyltransferase: MFUL124B02_30690, fadI.

Fatty acid biosynthesis, initiation (module M00082, complete in this genome):
Step 1: Acetyl-CoA => Malonyl-CoA. ATP + Acetyl-CoA + HCO3- <=> ADP + Orthophosphate + Malonyl-CoA (R00742, EC 6.4.1.2). Catalysed by acetyl-CoA carboxylase, biotin carboxylase subunit: MFUL124B02_06515, MFUL124B02_33505; acetyl-CoA carboxylase carboxyl transferase subunit alpha: MFUL124B02_20880; acetyl-CoA carboxylase carboxyl transferase subunit beta: MFUL124B02_16980; acetyl-CoA carboxylase biotin carboxyl carrier protein: MFUL124B02_33510.
Step 2: Malonyl-CoA => Malonyl-[acyl-carrier protein]. Malonyl-CoA + Acyl-carrier protein <=> CoA + Malonyl-[acyl-carrier protein] (R01626, EC 2.3.1.39). Catalysed by [acyl-carrier-protein] S-malonyltransferase: MFUL124B02_28690.
Step 3: From the substrate of step 1: Acetyl-CoA => Acetyl-[acyl-carrier protein]. Reaction R01624. No gene is listed for this step.
Step 4: Acetyl-[acyl-carrier protein] + Malonyl-[acyl-carrier protein] => Acetoacetyl-[acp]. Acetyl-[acyl-carrier protein] + Malonyl-[acyl-carrier protein] <=> Acetoacetyl-[acp] + CO2 + Acyl-carrier protein (R04355, EC 2.3.1.179, 2.3.1.41). Catalysed by 3-oxoacyl-[acyl-carrier-protein] synthase I: MFUL124B02_17805, MFUL124B02_26430; 3-oxoacyl-[acyl-carrier-protein] synthase II: MFUL124B02_13405, MFUL124B02_17790, MFUL124B02_24095, MFUL124B02_28675, MFUL124B02_29725, MFUL124B02_34120.
Alternative to steps 3-4: Acetyl-CoA + Malonyl-[acyl-carrier protein] => Acetoacetyl-[acp]. Acetyl-CoA + Malonyl-[acyl-carrier protein] <=> Acetoacetyl-[acp] + CoA + CO2 (R10707, EC 2.3.1.180). Catalysed by 3-oxoacyl-[acyl-carrier-protein] synthase III: MFUL124B02_01285, MFUL124B02_04830, MFUL124B02_30920, MFUL124B02_42030, MFUL124B02_42480.

Further reactions:
Acetoacetyl-[acp] => (3R)-3-Hydroxybutanoyl-[acyl-carrier protein]. (3R)-3-Hydroxybutanoyl-[acyl-carrier protein] + NADP+ <=> Acetoacetyl-[acp] + NADPH + H+ (R04533, EC 1.1.1.100). Catalysed by 3-oxoacyl-[acyl-carrier protein] reductase: MFUL124B02_01230, MFUL124B02_05250, MFUL124B02_07580, MFUL124B02_10515, MFUL124B02_11030, MFUL124B02_13495, MFUL124B02_17795, MFUL124B02_26665, MFUL124B02_28685, MFUL124B02_41300, MFUL124B02_42040.
(3R)-3-Hydroxybutanoyl-[acyl-carrier protein] => But-2-enoyl-[acyl-carrier protein]. (3R)-3-Hydroxybutanoyl-[acyl-carrier protein] <=> But-2-enoyl-[acyl-carrier protein] + H2O (R04428, EC 4.2.1.59). Catalysed by 3-hydroxyacyl-[acyl-carrier-protein] dehydratase: MFUL124B02_13410, MFUL124B02_28465.
Butyryl-[acp] + Malonyl-[acyl-carrier protein] => 3-Oxohexanoyl-[acp]. Butyryl-[acp] + Malonyl-[acyl-carrier protein] <=> 3-Oxohexanoyl-[acp] + CO2 + Acyl-carrier protein (R04952, EC 2.3.1.179, 2.3.1.41). Catalysed by 3-oxoacyl-[acyl-carrier-protein] synthase I: MFUL124B02_17805, MFUL124B02_26430; 3-oxoacyl-[acyl-carrier-protein] synthase II: MFUL124B02_13405, MFUL124B02_17790, MFUL124B02_24095, MFUL124B02_28675, MFUL124B02_29725, MFUL124B02_34120.
3-Oxohexanoyl-[acp] => (3R)-3-Hydroxyhexanoyl-[acyl-carrier protein]. (3R)-3-Hydroxyhexanoyl-[acyl-carrier protein] + NADP+ <=> 3-Oxohexanoyl-[acp] + NADPH + H+ (R04953, EC 1.1.1.100). Catalysed by 3-oxoacyl-[acyl-carrier protein] reductase: MFUL124B02_01230, MFUL124B02_05250, MFUL124B02_07580, MFUL124B02_10515, MFUL124B02_11030, MFUL124B02_13495, MFUL124B02_17795, MFUL124B02_26665, MFUL124B02_28685, MFUL124B02_41300, MFUL124B02_42040.
(3R)-3-Hydroxyhexanoyl-[acyl-carrier protein] => trans-Hex-2-enoyl-[acp]. (3R)-3-Hydroxyhexanoyl-[acyl-carrier protein] <=> trans-Hex-2-enoyl-[acp] + H2O (R04954, EC 4.2.1.59). Catalysed by 3-hydroxyacyl-[acyl-carrier-protein] dehydratase: MFUL124B02_13410, MFUL124B02_28465.
Hexanoyl-[acp] + Malonyl-[acyl-carrier protein] => 3-Oxooctanoyl-[acp]. Hexanoyl-[acp] + Malonyl-[acyl-carrier protein] <=> 3-Oxooctanoyl-[acp] + CO2 + Acyl-carrier protein (R04957, EC 2.3.1.179, 2.3.1.41). Catalysed by 3-oxoacyl-[acyl-carrier-protein] synthase I: MFUL124B02_17805, MFUL124B02_26430; 3-oxoacyl-[acyl-carrier-protein] synthase II: MFUL124B02_13405, MFUL124B02_17790, MFUL124B02_24095, MFUL124B02_28675, MFUL124B02_29725, MFUL124B02_34120.
3-Oxooctanoyl-[acp] => (3R)-3-Hydroxyoctanoyl-[acyl-carrier protein]. (3R)-3-Hydroxyoctanoyl-[acyl-carrier protein] + NADP+ <=> 3-Oxooctanoyl-[acp] + NADPH + H+ (R04536, EC 1.1.1.100). Catalysed by 3-oxoacyl-[acyl-carrier protein] reductase: MFUL124B02_01230, MFUL124B02_05250, MFUL124B02_07580, MFUL124B02_10515, MFUL124B02_11030, MFUL124B02_13495, MFUL124B02_17795, MFUL124B02_26665, MFUL124B02_28685, MFUL124B02_41300, MFUL124B02_42040.
(3R)-3-Hydroxyoctanoyl-[acyl-carrier protein] => trans-Oct-2-enoyl-[acp]. (3R)-3-Hydroxyoctanoyl-[acyl-carrier protein] <=> trans-Oct-2-enoyl-[acp] + H2O (R04537, EC 4.2.1.59). Catalysed by 3-hydroxyacyl-[acyl-carrier-protein] dehydratase: MFUL124B02_13410, MFUL124B02_28465.
Octanoyl-[acp] + Malonyl-[acyl-carrier protein] => 3-Oxodecanoyl-[acp]. Octanoyl-[acp] + Malonyl-[acyl-carrier protein] <=> 3-Oxodecanoyl-[acp] + CO2 + Acyl-carrier protein (R04960, EC 2.3.1.179, 2.3.1.41). Catalysed by 3-oxoacyl-[acyl-carrier-protein] synthase I: MFUL124B02_17805, MFUL124B02_26430; 3-oxoacyl-[acyl-carrier-protein] synthase II: MFUL124B02_13405, MFUL124B02_17790, MFUL124B02_24095, MFUL124B02_28675, MFUL124B02_29725, MFUL124B02_34120.
3-Oxodecanoyl-[acp] => (3R)-3-Hydroxydecanoyl-[acyl-carrier protein]. (3R)-3-Hydroxydecanoyl-[acyl-carrier protein] + NADP+ <=> 3-Oxodecanoyl-[acp] + NADPH (R04534, EC 1.1.1.100). Catalysed by 3-oxoacyl-[acyl-carrier protein] reductase: MFUL124B02_01230, MFUL124B02_05250, MFUL124B02_07580, MFUL124B02_10515, MFUL124B02_11030, MFUL124B02_13495, MFUL124B02_17795, MFUL124B02_26665, MFUL124B02_28685, MFUL124B02_41300, MFUL124B02_42040.
(3R)-3-Hydroxydecanoyl-[acyl-carrier protein] => trans-Dec-2-enoyl-[acp]. (3R)-3-Hydroxydecanoyl-[acyl-carrier protein] <=> trans-Dec-2-enoyl-[acp] + H2O (R04535, EC 4.2.1.59). Catalysed by 3-hydroxyacyl-[acyl-carrier-protein] dehydratase: MFUL124B02_13410, MFUL124B02_28465.
Decanoyl-[acp] + Malonyl-[acyl-carrier protein] => 3-Oxododecanoyl-[acp]. Decanoyl-[acp] + Malonyl-[acyl-carrier protein] <=> 3-Oxododecanoyl-[acp] + CO2 + Acyl-carrier protein (R04963, EC 2.3.1.179, 2.3.1.41). Catalysed by 3-oxoacyl-[acyl-carrier-protein] synthase I: MFUL124B02_17805, MFUL124B02_26430; 3-oxoacyl-[acyl-carrier-protein] synthase II: MFUL124B02_13405, MFUL124B02_17790, MFUL124B02_24095, MFUL124B02_28675, MFUL124B02_29725, MFUL124B02_34120.
3-Oxododecanoyl-[acp] => (3R)-3-Hydroxydodecanoyl-[acyl-carrier protein]. (3R)-3-Hydroxydodecanoyl-[acyl-carrier protein] + NADP+ <=> 3-Oxododecanoyl-[acp] + NADPH + H+ (R04964, EC 1.1.1.100). Catalysed by 3-oxoacyl-[acyl-carrier protein] reductase: MFUL124B02_01230, MFUL124B02_05250, MFUL124B02_07580, MFUL124B02_10515, MFUL124B02_11030, MFUL124B02_13495, MFUL124B02_17795, MFUL124B02_26665, MFUL124B02_28685, MFUL124B02_41300, MFUL124B02_42040.
(3R)-3-Hydroxydodecanoyl-[acyl-carrier protein] => trans-Dodec-2-enoyl-[acp]. (3R)-3-Hydroxydodecanoyl-[acyl-carrier protein] <=> trans-Dodec-2-enoyl-[acp] + H2O (R04965, EC 4.2.1.59). Catalysed by 3-hydroxyacyl-[acyl-carrier-protein] dehydratase: MFUL124B02_13410, MFUL124B02_28465.
Dodecanoyl-[acyl-carrier protein] + Malonyl-[acyl-carrier protein] => 3-Oxotetradecanoyl-[acp]. Dodecanoyl-[acyl-carrier protein] + Malonyl-[acyl-carrier protein] <=> 3-Oxotetradecanoyl-[acp] + CO2 + Acyl-carrier protein (R04726, EC 2.3.1.179, 2.3.1.41). Catalysed by 3-oxoacyl-[acyl-carrier-protein] synthase I: MFUL124B02_17805, MFUL124B02_26430; 3-oxoacyl-[acyl-carrier-protein] synthase II: MFUL124B02_13405, MFUL124B02_17790, MFUL124B02_24095, MFUL124B02_28675, MFUL124B02_29725, MFUL124B02_34120.
3-Oxotetradecanoyl-[acp] => (3R)-3-Hydroxytetradecanoyl-[acyl-carrier protein]. (3R)-3-Hydroxytetradecanoyl-[acyl-carrier protein] + NADP+ <=> 3-Oxotetradecanoyl-[acp] + NADPH + H+ (R04566, EC 1.1.1.100). Catalysed by 3-oxoacyl-[acyl-carrier protein] reductase: MFUL124B02_01230, MFUL124B02_05250, MFUL124B02_07580, MFUL124B02_10515, MFUL124B02_11030, MFUL124B02_13495, MFUL124B02_17795, MFUL124B02_26665, MFUL124B02_28685, MFUL124B02_41300, MFUL124B02_42040.
(3R)-3-Hydroxytetradecanoyl-[acyl-carrier protein] => trans-Tetradec-2-enoyl-[acp]. (3R)-3-Hydroxytetradecanoyl-[acyl-carrier protein] <=> trans-Tetradec-2-enoyl-[acp] + H2O (R04568, EC 4.2.1.59). Catalysed by 3-hydroxyacyl-[acyl-carrier-protein] dehydratase: MFUL124B02_13410, MFUL124B02_28465.
Tetradecanoyl-[acp] + Malonyl-[acyl-carrier protein] => 3-Oxohexadecanoyl-[acp]. Tetradecanoyl-[acp] + Malonyl-[acyl-carrier protein] <=> 3-Oxohexadecanoyl-[acp] + CO2 + Acyl-carrier protein (R04968, EC 2.3.1.179, 2.3.1.41). Catalysed by 3-oxoacyl-[acyl-carrier-protein] synthase I: MFUL124B02_17805, MFUL124B02_26430; 3-oxoacyl-[acyl-carrier-protein] synthase II: MFUL124B02_13405, MFUL124B02_17790, MFUL124B02_24095, MFUL124B02_28675, MFUL124B02_29725, MFUL124B02_34120.
3-Oxohexadecanoyl-[acp] => (3R)-3-Hydroxypalmitoyl-[acyl-carrier protein]. (3R)-3-Hydroxypalmitoyl-[acyl-carrier protein] + NADP+ <=> 3-Oxohexadecanoyl-[acp] + NADPH + H+ (R04543, EC 1.1.1.100). Catalysed by 3-oxoacyl-[acyl-carrier protein] reductase: MFUL124B02_01230, MFUL124B02_05250, MFUL124B02_07580, MFUL124B02_10515, MFUL124B02_11030, MFUL124B02_13495, MFUL124B02_17795, MFUL124B02_26665, MFUL124B02_28685, MFUL124B02_41300, MFUL124B02_42040.
(3R)-3-Hydroxypalmitoyl-[acyl-carrier protein] => trans-Hexadec-2-enoyl-[acp]. (3R)-3-Hydroxypalmitoyl-[acyl-carrier protein] <=> trans-Hexadec-2-enoyl-[acp] + H2O (R04544, EC 4.2.1.59). Catalysed by 3-hydroxyacyl-[acyl-carrier-protein] dehydratase: MFUL124B02_13410, MFUL124B02_28465.
(6Z,9Z,12Z,15Z,18Z,21Z)-Tetracosahexaenoyl-CoA => (2E,6Z,9Z,12Z,15Z,18Z,21Z)-Tetracosaheptaenoyl-CoA. (6Z,9Z,12Z,15Z,18Z,21Z)-Tetracosahexaenoyl-CoA + Oxygen <=> (2E,6Z,9Z,12Z,15Z,18Z,21Z)-Tetracosaheptaenoyl-CoA + Hydrogen peroxide (R07934, EC 1.3.3.6). Catalysed by acyl-CoA oxidase: MFUL124B02_06975, MFUL124B02_37155.
(6Z,9Z,12Z,15Z,18Z)-Tetracosapentaenoyl-CoA => (2E,6Z,9Z,12Z,15Z,18Z)-Tetracosahexaenoyl-CoA. (6Z,9Z,12Z,15Z,18Z)-Tetracosapentaenoyl-CoA + Oxygen <=> (2E,6Z,9Z,12Z,15Z,18Z)-Tetracosahexaenoyl-CoA + Hydrogen peroxide (R07950, EC 1.3.3.6). Catalysed by acyl-CoA oxidase: MFUL124B02_06975, MFUL124B02_37155.
Hexadecanoic acid => Palmitoyl-CoA. ATP + Hexadecanoic acid + CoA <=> AMP + Palmitoyl-CoA + Diphosphate (R01280, EC 6.2.1.3). Catalysed by long-chain-fatty-acid---CoA ligase: MFUL124B02_02365, MFUL124B02_09090, MFUL124B02_09835, MFUL124B02_10480, MFUL124B02_11275, MFUL124B02_17480, MFUL124B02_18515, MFUL124B02_21315, MFUL124B02_23825.
Hexadecanoyl-[acp] => 3-Oxostearoyl-[acp]. Hexadecanoyl-[acp] + Malonyl-[acyl-carrier protein] <=> 3-Oxostearoyl-[acp] + Acyl-carrier protein + CO2 (R07762, EC 2.3.1.179, 2.3.1.41). Catalysed by 3-oxoacyl-[acyl-carrier-protein] synthase I: MFUL124B02_17805, MFUL124B02_26430; 3-oxoacyl-[acyl-carrier-protein] synthase II: MFUL124B02_13405, MFUL124B02_17790, MFUL124B02_24095, MFUL124B02_28675, MFUL124B02_29725, MFUL124B02_34120.
3-Oxostearoyl-[acp] => (3R)-3-Hydroxyoctadecanoyl-[acyl-carrier protein]. 3-Oxostearoyl-[acp] + NADPH + H+ <=> (3R)-3-Hydroxyoctadecanoyl-[acyl-carrier protein] + NADP+ (R07763, EC 1.1.1.100). Catalysed by 3-oxoacyl-[acyl-carrier protein] reductase: MFUL124B02_01230, MFUL124B02_05250, MFUL124B02_07580, MFUL124B02_10515, MFUL124B02_11030, MFUL124B02_13495, MFUL124B02_17795, MFUL124B02_26665, MFUL124B02_28685, MFUL124B02_41300, MFUL124B02_42040.
(3R)-3-Hydroxyoctadecanoyl-[acyl-carrier protein] => (2E)-Octadecenoyl-[acp]. (3R)-3-Hydroxyoctadecanoyl-[acyl-carrier protein] <=> (2E)-Octadecenoyl-[acp] + H2O (R07764, EC 2.3.1.-, 4.2.1.-). Catalysed by 3-hydroxyacyl-[acyl-carrier-protein] dehydratase: MFUL124B02_13410, MFUL124B02_28465.
Links Stearoyl-CoA and Oleoyl-CoA. Stearoyl-CoA + 2 Ferrocytochrome b5 + Oxygen + 2 H+ <=> Oleoyl-CoA + 2 Ferricytochrome b5 + 2 H2O (R02222, EC 1.14.19.1). Catalysed by stearoyl-CoA desaturase (Delta-9 desaturase): MFUL124B02_01855, MFUL124B02_21360, MFUL124B02_21385, MFUL124B02_36550.

Modules complete in this genome:
beta-Oxidation, acyl-CoA synthesis (M00086)
Fatty acid biosynthesis, initiation (M00082)
beta-Oxidation (M00087)
